Reactions with no subsystem in an organism or community that the file does not name (part 36 of 113)
Subsystem of modelKMX_galactosidase (edkerk/pcSecYeastSpecies), a genome-scale metabolic model of an organism or community that the file does not name. It holds 17129 reactions and 738 genes.

- KLMA 60553 misfolding -> KLMA 60553 subunit in the cytoplasm. KLMA_60553_degradation_misfolding_c, no gene assigned.
- 695 ATP + 695 H2O + KLMA 60553 subunit -> 695 H+ + 695 ADP + 695 phosphate + 47 L-glycine + 25 L-serine + 42 L-glutamate + 15 L-glutamine + 37 L-aspartate + 31 L-alanine + 20 L-asparagine + 19 L-arginine + 35 L-threonine + 3 L-cysteine + 12 L-tryptophan + 14 L-methionine + 47 L-leucine + 17 L-valine + 33 L-isoleucine + 37 L-lysine + 33 L-proline + 13 L-histidine + 28 L-phenylalanine + 28 L-tyrosine in the cytoplasm. r_KLMA_60553_subunit_degradation, no gene assigned.
- KLMA_60553_OG_M1_misf -> KLMA_60553_OG_M1_misf2 in the endoplasmic reticulum. KLMA 60553 OG M1 cycle accumulation, no gene assigned.
- 3 GDP-alpha-D-mannose[Golgi] + KLMA 60553 OG M1[Golgi] -> 3 GDP[Golgi] + KLMA 60553 OG M1 GOG G1[Golgi] in the Golgi. KLMA 60553 OG M1 GLOG Golgi O linked manosylation I sec Kre2p ktr1p ktr3p complex, no gene assigned.
- 2 GDP-alpha-D-mannose[Golgi] + KLMA 60553 OG M1 GOG G1[Golgi] -> 2 GDP[Golgi] + KLMA 60553 OG M1 GOG G2[Golgi] in the Golgi. KLMA 60553 OG M1 GLOG Golgi O linked manosylation II sec Mnn1p complex, no gene assigned.
- KLMA 60553 OG M1 GOG G2[Golgi] -> KLMA 60553 OG M1 GOG G2 mature[Golgi] in the Golgi. KLMA_60553_OG_M1_GOG_G2 Mature, no gene assigned.
- KLMA_60556_misf -> KLMA_60556_misf_G1 in the endoplasmic reticulum. KLMA_60556_ERAD2B, no gene assigned.
- KLMA_60556_misf_G1 -> KLMA_60556_misf_G2 in the endoplasmic reticulum. KLMA_60556_ER no real function3, no gene assigned.
- KLMA_60556_misf_G2 -> KLMA_60556_misf_G3 in the endoplasmic reticulum. KLMA_60556_ER no real function4, no gene assigned.
- KLMA_60556_misf_G3 -> KLMA_60556_misf_G4 in the endoplasmic reticulum. KLMA 60556 GPImisfoldII, no gene assigned.
- KLMA_60556_misf_G4 -> KLMA_60556_misf_G5 in the endoplasmic reticulum. KLMA_60556_Survaliancecplx formation of misfoled protein_Yos9p_Hrd3p_Hrd1p_Usa1p_Der1p, no gene assigned.
- KLMA 60556 misf G6 -> KLMA 60556 misfolding in the cytoplasm. KLMA 60556 ERAD sec Dsk2p Rad23p Uba1p complex, no gene assigned.
- KLMA 60556 misfolding -> KLMA 60556 subunit in the cytoplasm. KLMA_60556_degradation_misfolding_c, no gene assigned.
- 733 ATP + 733 H2O + KLMA 60556 subunit -> 733 H+ + 733 ADP + 733 phosphate + 45 L-glycine + 50 L-serine + 20 L-glutamate + 15 L-glutamine + 25 L-aspartate + 48 L-alanine + 24 L-asparagine + 16 L-arginine + 38 L-threonine + 11 L-cysteine + 17 L-tryptophan + 13 L-methionine + 54 L-leucine + 47 L-valine + 49 L-isoleucine + 24 L-lysine + 21 L-proline + 6 L-histidine + 22 L-phenylalanine + 20 L-tyrosine in the cytoplasm. r_KLMA_60556_subunit_degradation, no gene assigned.
- KLMA_60556_misf -> KLMA_60556_misf2 in the endoplasmic reticulum. KLMA_60556_cycle_accumulation, no gene assigned.
- KLMA_60556[Golgi] -> KLMA 60556 mature[Golgi] in the Golgi. KLMA_60556 Mature, no gene assigned.
- KLMA_60557_peptide -> KLMA_60557_folding in the vacuolar membrane. KLMA_60557 folding into vm, no gene assigned.
- KLMA_60557_folding -> KLMA_60557_misfolding in the vacuolar membrane. KLMA_60557 Misfolding, no gene assigned.
- KLMA_60557_misfolding -> KLMA_60557_subunit in the vacuolar membrane. KLMA_60557 Misfolding, no gene assigned.
- KLMA_60558_M9_misf -> KLMA_60558_M9_misf_G1 in the endoplasmic reticulum. KLMA 60558 M9 ERAD2B, no gene assigned.
- KLMA_60558_M9_misf_G3 -> KLMA_60558_M9_misf_G4 in the endoplasmic reticulum. KLMA 60558 M9 GPImisfoldII, no gene assigned.
- KLMA_60558_M9_misf_G4 -> KLMA_60558_M9_misf_G5 in the endoplasmic reticulum. KLMA_60558_M9_Survaliancecplx formation of misfoled protein_Yos9p_Hrd3p_Hrd1p_Usa1p_Der1p, no gene assigned.
- KLMA 60558 misfolding -> KLMA 60558 subunit in the cytoplasm. KLMA_60558_degradation_misfolding_c, no gene assigned.
- 709 ATP + 709 H2O + KLMA 60558 subunit -> 709 H+ + 709 ADP + 709 phosphate + 47 L-glycine + 45 L-serine + 21 L-glutamate + 16 L-glutamine + 13 L-aspartate + 54 L-alanine + 18 L-asparagine + 13 L-arginine + 24 L-threonine + 10 L-cysteine + 4 L-tryptophan + 21 L-methionine + 56 L-leucine + 54 L-valine + 42 L-isoleucine + 27 L-lysine + 15 L-proline + 7 L-histidine + 39 L-phenylalanine + 21 L-tyrosine in the cytoplasm. r_KLMA_60558_subunit_degradation, no gene assigned.
- KLMA_60558_M9_misf -> KLMA_60558_M9_misf2 in the endoplasmic reticulum. KLMA 60558 M9 cycle accumulation, no gene assigned.
- 3 GDP-alpha-D-mannose[Golgi] + KLMA 60558 M8[Golgi] -> 3 GDP[Golgi] + KLMA 60558 M8 GNG G1[Golgi] in the Golgi. KLMA 60558 M8 GLNG Golgi N linked glycosylation I sec Och1p complex, no gene assigned.
- 3 GDP-alpha-D-mannose[Golgi] + KLMA 60558 M8 GNG G1[Golgi] -> 3 GDP[Golgi] + KLMA 60558 M8 GNG G2[Golgi] in the Golgi. KLMA 60558 M8 GLNG Golgi N linked glycosylation II sec MPOLI complex, no gene assigned.
- 23.4 GDP-alpha-D-mannose[Golgi] + KLMA 60558 M8 GNG G2[Golgi] -> 23.4 GDP[Golgi] + KLMA 60558 M8 GNG G3[Golgi] in the Golgi. KLMA 60558 M8 GLNG Golgi N linked glycosylation III sec MPoLII complex, no gene assigned.
- 3 GDP-alpha-D-mannose[Golgi] + KLMA 60558 M8 GNG G3[Golgi] -> 3 GDP[Golgi] + KLMA 60558 M8 GNG G4[Golgi] in the Golgi. KLMA 60558 M8 GLNG Golgi N linked glycosylation II sec Mnn1p Mnn2p Mnn5p complex, no gene assigned.
- KLMA 60558 M8 GNG G4[Golgi] -> KLMA 60558 M8 GNG G4 mature[Golgi] in the Golgi. KLMA_60558_M8_GNG_G4 Mature, no gene assigned.
- KLMA_70001_M9_misf -> KLMA_70001_M9_misf_G1 in the endoplasmic reticulum. KLMA 70001 M9 ERAD2B, no gene assigned.
- KLMA_70001_M9_misf_G3 -> KLMA_70001_M9_misf_G4 in the endoplasmic reticulum. KLMA 70001 M9 GPImisfoldII, no gene assigned.
- KLMA_70001_M9_misf_G4 -> KLMA_70001_M9_misf_G5 in the endoplasmic reticulum. KLMA_70001_M9_Survaliancecplx formation of misfoled protein_Yos9p_Hrd3p_Hrd1p_Usa1p_Der1p, no gene assigned.
- KLMA 70001 misfolding -> KLMA 70001 subunit in the cytoplasm. KLMA_70001_degradation_misfolding_c, no gene assigned.
- 709 ATP + 709 H2O + KLMA 70001 subunit -> 709 H+ + 709 ADP + 709 phosphate + 48 L-glycine + 45 L-serine + 21 L-glutamate + 16 L-glutamine + 12 L-aspartate + 54 L-alanine + 18 L-asparagine + 13 L-arginine + 24 L-threonine + 10 L-cysteine + 4 L-tryptophan + 21 L-methionine + 56 L-leucine + 54 L-valine + 42 L-isoleucine + 27 L-lysine + 15 L-proline + 7 L-histidine + 39 L-phenylalanine + 21 L-tyrosine in the cytoplasm. r_KLMA_70001_subunit_degradation, no gene assigned.
- KLMA_70001_M9_misf -> KLMA_70001_M9_misf2 in the endoplasmic reticulum. KLMA 70001 M9 cycle accumulation, no gene assigned.
- 3 GDP-alpha-D-mannose[Golgi] + KLMA 70001 M8[Golgi] -> 3 GDP[Golgi] + KLMA 70001 M8 GNG G1[Golgi] in the Golgi. KLMA 70001 M8 GLNG Golgi N linked glycosylation I sec Och1p complex, no gene assigned.
- 3 GDP-alpha-D-mannose[Golgi] + KLMA 70001 M8 GNG G1[Golgi] -> 3 GDP[Golgi] + KLMA 70001 M8 GNG G2[Golgi] in the Golgi. KLMA 70001 M8 GLNG Golgi N linked glycosylation II sec MPOLI complex, no gene assigned.
- 23.4 GDP-alpha-D-mannose[Golgi] + KLMA 70001 M8 GNG G2[Golgi] -> 23.4 GDP[Golgi] + KLMA 70001 M8 GNG G3[Golgi] in the Golgi. KLMA 70001 M8 GLNG Golgi N linked glycosylation III sec MPoLII complex, no gene assigned.
- 3 GDP-alpha-D-mannose[Golgi] + KLMA 70001 M8 GNG G3[Golgi] -> 3 GDP[Golgi] + KLMA 70001 M8 GNG G4[Golgi] in the Golgi. KLMA 70001 M8 GLNG Golgi N linked glycosylation II sec Mnn1p Mnn2p Mnn5p complex, no gene assigned.
- KLMA 70001 M8 GNG G4[Golgi] -> KLMA 70001 M8 GNG G4 mature[Golgi] in the Golgi. KLMA_70001_M8_GNG_G4 Mature, no gene assigned.
- KLMA_70003_OG_M1_M9_misf -> KLMA_70003_OG_M1_M9_misf_G1 in the endoplasmic reticulum. KLMA 70003 OG M1 M9 ERAD2B, no gene assigned.
- KLMA_70003_OG_M1_M9_misf_G3 -> KLMA_70003_OG_M1_M9_misf_G4 in the endoplasmic reticulum. KLMA 70003 OG M1 M9 GPImisfoldII, no gene assigned.
- KLMA_70003_OG_M1_M9_misf_G4 -> KLMA_70003_OG_M1_M9_misf_G5 in the endoplasmic reticulum. KLMA_70003_OG_M1_M9_Survaliancecplx formation of misfoled protein_Yos9p_Hrd3p_Hrd1p_Usa1p_Der1p, no gene assigned.
- KLMA 70003 misfolding -> KLMA 70003 subunit in the cytoplasm. KLMA_70003_degradation_misfolding_c, no gene assigned.
- 650 ATP + 650 H2O + KLMA 70003 subunit -> 650 H+ + 650 ADP + 650 phosphate + 35 L-glycine + 48 L-serine + 23 L-glutamate + 17 L-glutamine + 11 L-aspartate + 34 L-alanine + 19 L-asparagine + 15 L-arginine + 33 L-threonine + 5 L-cysteine + 3 L-tryptophan + 13 L-methionine + 53 L-leucine + 35 L-valine + 48 L-isoleucine + 25 L-lysine + 20 L-proline + 7 L-histidine + 39 L-phenylalanine + 18 L-tyrosine in the cytoplasm. r_KLMA_70003_subunit_degradation, no gene assigned.
- KLMA_70003_OG_M1_M9_misf -> KLMA_70003_OG_M1_M9_misf2 in the endoplasmic reticulum. KLMA 70003 OG M1 M9 cycle accumulation, no gene assigned.
- 2 GDP-alpha-D-mannose[Golgi] + KLMA 70003 OG M1 M8[Golgi] -> 2 GDP[Golgi] + KLMA 70003 OG M1 M8 GNG G1[Golgi] in the Golgi. KLMA 70003 OG M1 M8 GLNG Golgi N linked glycosylation I sec Och1p complex, no gene assigned.
- 2 GDP-alpha-D-mannose[Golgi] + KLMA 70003 OG M1 M8 GNG G1[Golgi] -> 2 GDP[Golgi] + KLMA 70003 OG M1 M8 GNG G2[Golgi] in the Golgi. KLMA 70003 OG M1 M8 GLNG Golgi N linked glycosylation II sec MPOLI complex, no gene assigned.
- 15.6 GDP-alpha-D-mannose[Golgi] + KLMA 70003 OG M1 M8 GNG G2[Golgi] -> 15.6 GDP[Golgi] + KLMA 70003 OG M1 M8 GNG G3[Golgi] in the Golgi. KLMA 70003 OG M1 M8 GLNG Golgi N linked glycosylation III sec MPoLII complex, no gene assigned.
- 2 GDP-alpha-D-mannose[Golgi] + KLMA 70003 OG M1 M8 GNG G3[Golgi] -> 2 GDP[Golgi] + KLMA 70003 OG M1 M8 GNG G4[Golgi] in the Golgi. KLMA 70003 OG M1 M8 GLNG Golgi N linked glycosylation II sec Mnn1p Mnn2p Mnn5p complex, no gene assigned.
- 3 GDP-alpha-D-mannose[Golgi] + KLMA 70003 OG M1 M8 GNG G4[Golgi] -> 3 GDP[Golgi] + KLMA 70003 OG M1 M8 GNG G4 GOG G1[Golgi] in the Golgi. KLMA 70003 OG M1 M8 GNG G4 GLOG Golgi O linked manosylation I sec Kre2p ktr1p ktr3p complex, no gene assigned.
- 2 GDP-alpha-D-mannose[Golgi] + KLMA 70003 OG M1 M8 GNG G4 GOG G1[Golgi] -> 2 GDP[Golgi] + KLMA 70003 OG M1 M8 GNG G4 GOG G2[Golgi] in the Golgi. KLMA 70003 OG M1 M8 GNG G4 GLOG Golgi O linked manosylation II sec Mnn1p complex, no gene assigned.
- KLMA 70003 OG M1 M8 GNG G4 GOG G2[Golgi] -> KLMA 70003 OG M1 M8 GNG G4 GOG G2 mature[Golgi] in the Golgi. KLMA_70003_OG_M1_M8_GNG_G4_GOG_G2 Mature, no gene assigned.
- KLMA_70007_misf -> KLMA_70007_misf_G1 in the endoplasmic reticulum. KLMA_70007_ERAD2B, no gene assigned.
- KLMA_70007_misf_G1 -> KLMA_70007_misf_G2 in the endoplasmic reticulum. KLMA_70007_ER no real function3, no gene assigned.
- KLMA_70007_misf_G2 -> KLMA_70007_misf_G3 in the endoplasmic reticulum. KLMA_70007_ER no real function4, no gene assigned.
- KLMA_70007_misf_G3 -> KLMA_70007_misf_G4 in the endoplasmic reticulum. KLMA 70007 GPImisfoldII, no gene assigned.
- KLMA_70007_misf_G4 -> KLMA_70007_misf_G5 in the endoplasmic reticulum. KLMA_70007_Survaliancecplx formation of misfoled protein_Yos9p_Hrd3p_Hrd1p_Usa1p_Der1p, no gene assigned.
- KLMA 70007 misf G6 -> KLMA 70007 misfolding in the cytoplasm. KLMA 70007 ERAD sec Dsk2p Rad23p Uba1p complex, no gene assigned.
- KLMA 70007 misfolding -> KLMA 70007 subunit in the cytoplasm. KLMA_70007_degradation_misfolding_c, no gene assigned.
- 674 ATP + 674 H2O + KLMA 70007 subunit -> 674 H+ + 674 ADP + 674 phosphate + 51 L-glycine + 47 L-serine + 18 L-glutamate + 7 L-glutamine + 14 L-aspartate + 45 L-alanine + 26 L-asparagine + 18 L-arginine + 30 L-threonine + 14 L-cysteine + 15 L-tryptophan + 19 L-methionine + 48 L-leucine + 38 L-valine + 36 L-isoleucine + 14 L-lysine + 16 L-proline + 7 L-histidine + 34 L-phenylalanine + 23 L-tyrosine in the cytoplasm. r_KLMA_70007_subunit_degradation, no gene assigned.
- KLMA_70007_misf -> KLMA_70007_misf2 in the endoplasmic reticulum. KLMA_70007_cycle_accumulation, no gene assigned.
- KLMA_70007[Golgi] -> KLMA 70007 mature[Golgi] in the Golgi. KLMA_70007 Mature, no gene assigned.
- KLMA_70045_OG_M1_M9_misf -> KLMA_70045_OG_M1_M9_misf_G1 in the endoplasmic reticulum. KLMA 70045 OG M1 M9 ERAD2B, no gene assigned.
- KLMA_70045_OG_M1_M9_misf_G3 -> KLMA_70045_OG_M1_M9_misf_G4 in the endoplasmic reticulum. KLMA 70045 OG M1 M9 GPImisfoldII, no gene assigned.
- KLMA_70045_OG_M1_M9_misf_G4 -> KLMA_70045_OG_M1_M9_misf_G5 in the endoplasmic reticulum. KLMA 70045 OG M1 M9 sec Cue1p Ubc6p Ubc7p Hrd1p Hrd3p Der1p complex, no gene assigned.
- KLMA_70045_OG_M1_M9_misf_G4 -> KLMA_70045_OG_M1_M9_misf_G5 in the endoplasmic reticulum. KLMA 70045 OG M1 M9 ERADM2 sec Cue1p Ubc6p Ubc7p Doa10p complex, no gene assigned.
- KLMA 70045 misfolding -> KLMA 70045 subunit in the cytoplasm. KLMA_70045_degradation_misfolding_c, no gene assigned.
- 757 ATP + 757 H2O + KLMA 70045 subunit -> 757 H+ + 757 ADP + 757 phosphate + 44 L-glycine + 25 L-serine + 38 L-glutamate + 20 L-glutamine + 39 L-aspartate + 23 L-alanine + 35 L-asparagine + 12 L-arginine + 42 L-threonine + 3 L-cysteine + 7 L-tryptophan + 17 L-methionine + 52 L-leucine + 45 L-valine + 34 L-isoleucine + 28 L-lysine + 34 L-proline + 25 L-histidine + 33 L-phenylalanine + 28 L-tyrosine in the cytoplasm. r_KLMA_70045_subunit_degradation, no gene assigned.
- KLMA_70045_OG_M1_M9_misf -> KLMA_70045_OG_M1_M9_misf2 in the endoplasmic reticulum. KLMA 70045 OG M1 M9 cycle accumulation, no gene assigned.
- 8 GDP-alpha-D-mannose[Golgi] + KLMA 70045 OG M1 M8[Golgi] -> 8 GDP[Golgi] + KLMA 70045 OG M1 M8 GNG G1[Golgi] in the Golgi. KLMA 70045 OG M1 M8 GLNG Golgi N linked glycosylation I sec Och1p complex, no gene assigned.
- 8 GDP-alpha-D-mannose[Golgi] + KLMA 70045 OG M1 M8 GNG G1[Golgi] -> 8 GDP[Golgi] + KLMA 70045 OG M1 M8 GNG G2[Golgi] in the Golgi. KLMA 70045 OG M1 M8 GLNG Golgi N linked glycosylation II sec MPOLI complex, no gene assigned.
- 62.4 GDP-alpha-D-mannose[Golgi] + KLMA 70045 OG M1 M8 GNG G2[Golgi] -> 62.4 GDP[Golgi] + KLMA 70045 OG M1 M8 GNG G3[Golgi] in the Golgi. KLMA 70045 OG M1 M8 GLNG Golgi N linked glycosylation III sec MPoLII complex, no gene assigned.
- 8 GDP-alpha-D-mannose[Golgi] + KLMA 70045 OG M1 M8 GNG G3[Golgi] -> 8 GDP[Golgi] + KLMA 70045 OG M1 M8 GNG G4[Golgi] in the Golgi. KLMA 70045 OG M1 M8 GLNG Golgi N linked glycosylation II sec Mnn1p Mnn2p Mnn5p complex, no gene assigned.
- 3 GDP-alpha-D-mannose[Golgi] + KLMA 70045 OG M1 M8 GNG G4[Golgi] -> 3 GDP[Golgi] + KLMA 70045 OG M1 M8 GNG G4 GOG G1[Golgi] in the Golgi. KLMA 70045 OG M1 M8 GNG G4 GLOG Golgi O linked manosylation I sec Kre2p ktr1p ktr3p complex, no gene assigned.
- 2 GDP-alpha-D-mannose[Golgi] + KLMA 70045 OG M1 M8 GNG G4 GOG G1[Golgi] -> 2 GDP[Golgi] + KLMA 70045 OG M1 M8 GNG G4 GOG G2[Golgi] in the Golgi. KLMA 70045 OG M1 M8 GNG G4 GLOG Golgi O linked manosylation II sec Mnn1p complex, no gene assigned.
- KLMA 70045 OG M1 M8 GNG G4 GOG G2[Golgi] -> KLMA 70045 OG M1 M8 GNG G4 GOG G2 mature[Golgi] in the Golgi. KLMA_70045_OG_M1_M8_GNG_G4_GOG_G2 Mature, no gene assigned.
- KLMA_70045_mature -> KLMA_70045_folding in the endoplasmic reticulum. KLMA_70045_OG_M1_M8_GNG_G4_GOG_G2_mature_GLER3_final demand, no gene assigned.
- KLMA_70050_M9_misf -> KLMA_70050_M9_misf_G1 in the endoplasmic reticulum. KLMA 70050 M9 ERAD2B, no gene assigned.
- KLMA_70050_M9_misf_G3 -> KLMA_70050_M9_misf_G4 in the endoplasmic reticulum. KLMA 70050 M9 GPImisfoldII, no gene assigned.
- KLMA_70050_M9_misf_G4 -> KLMA_70050_M9_misf_G5 in the endoplasmic reticulum. KLMA_70050_M9_Survaliancecplx formation of misfoled protein_Yos9p_Hrd3p_Hrd1p_Usa1p_Der1p, no gene assigned.
- KLMA 70050 misfolding -> KLMA 70050 subunit in the cytoplasm. KLMA_70050_degradation_misfolding_c, no gene assigned.
- 621 ATP + 621 H2O + KLMA 70050 subunit -> 621 H+ + 621 ADP + 621 phosphate + 34 L-glycine + 47 L-serine + 27 L-glutamate + 11 L-glutamine + 13 L-aspartate + 23 L-alanine + 16 L-asparagine + 12 L-arginine + 26 L-threonine + 8 L-cysteine + 10 L-tryptophan + 21 L-methionine + 59 L-leucine + 32 L-valine + 52 L-isoleucine + 22 L-lysine + 14 L-proline + 7 L-histidine + 32 L-phenylalanine + 13 L-tyrosine in the cytoplasm. r_KLMA_70050_subunit_degradation, no gene assigned.
- KLMA_70050_M9_misf -> KLMA_70050_M9_misf2 in the endoplasmic reticulum. KLMA 70050 M9 cycle accumulation, no gene assigned.
- GDP-alpha-D-mannose[Golgi] + KLMA 70050 M8[Golgi] -> GDP[Golgi] + KLMA 70050 M8 GNG G1[Golgi] in the Golgi. KLMA 70050 M8 GLNG Golgi N linked glycosylation I sec Och1p complex, no gene assigned.
- GDP-alpha-D-mannose[Golgi] + KLMA 70050 M8 GNG G1[Golgi] -> GDP[Golgi] + KLMA 70050 M8 GNG G2[Golgi] in the Golgi. KLMA 70050 M8 GLNG Golgi N linked glycosylation II sec MPOLI complex, no gene assigned.
- 7.8 GDP-alpha-D-mannose[Golgi] + KLMA 70050 M8 GNG G2[Golgi] -> 7.8 GDP[Golgi] + KLMA 70050 M8 GNG G3[Golgi] in the Golgi. KLMA 70050 M8 GLNG Golgi N linked glycosylation III sec MPoLII complex, no gene assigned.
- GDP-alpha-D-mannose[Golgi] + KLMA 70050 M8 GNG G3[Golgi] -> GDP[Golgi] + KLMA 70050 M8 GNG G4[Golgi] in the Golgi. KLMA 70050 M8 GLNG Golgi N linked glycosylation II sec Mnn1p Mnn2p Mnn5p complex, no gene assigned.
- KLMA 70050 M8 GNG G4[Golgi] -> KLMA 70050 M8 GNG G4 mature[Golgi] in the Golgi. KLMA_70050_M8_GNG_G4 Mature, no gene assigned.
- KLMA 70077 peptide -> KLMA 70077 folding in the mitochondrion. KLMA_70077 folding into m, no gene assigned.
- KLMA 70077 folding -> KLMA 70077 misfolding in the mitochondrion. KLMA_70077 Misfolding, no gene assigned.
- KLMA 70077 misfolding -> KLMA 70077 subunit in the mitochondrion. KLMA_70077 Misfolding, no gene assigned.
- KLMA_70083_misf -> KLMA_70083_misf_G1 in the endoplasmic reticulum. KLMA_70083_ERAD2B, no gene assigned.
- KLMA_70083_misf_G1 -> KLMA_70083_misf_G2 in the endoplasmic reticulum. KLMA_70083_ER no real function3, no gene assigned.
- KLMA_70083_misf_G2 -> KLMA_70083_misf_G3 in the endoplasmic reticulum. KLMA_70083_ER no real function4, no gene assigned.
- KLMA_70083_misf_G3 -> KLMA_70083_misf_G4 in the endoplasmic reticulum. KLMA 70083 GPImisfoldII, no gene assigned.
- KLMA_70083_misf_G4 -> KLMA_70083_misf_G5 in the endoplasmic reticulum. KLMA_70083_Survaliancecplx formation of misfoled protein_Yos9p_Hrd3p_Hrd1p_Usa1p_Der1p, no gene assigned.
- KLMA 70083 misf G6 -> KLMA 70083 misfolding in the cytoplasm. KLMA 70083 ERAD sec Dsk2p Rad23p Uba1p complex, no gene assigned.
- KLMA 70083 misfolding -> KLMA 70083 subunit in the cytoplasm. KLMA_70083_degradation_misfolding_c, no gene assigned.
- 824 ATP + 824 H2O + KLMA 70083 subunit -> 824 H+ + 824 ADP + 824 phosphate + 36 L-glycine + 56 L-serine + 29 L-glutamate + 16 L-glutamine + 23 L-aspartate + 45 L-alanine + 29 L-asparagine + 24 L-arginine + 44 L-threonine + 7 L-cysteine + 18 L-tryptophan + 16 L-methionine + 60 L-leucine + 56 L-valine + 40 L-isoleucine + 28 L-lysine + 23 L-proline + 14 L-histidine + 44 L-phenylalanine + 27 L-tyrosine in the cytoplasm. r_KLMA_70083_subunit_degradation, no gene assigned.
- KLMA_70083_misf -> KLMA_70083_misf2 in the endoplasmic reticulum. KLMA_70083_cycle_accumulation, no gene assigned.
- KLMA_70083[Golgi] -> KLMA 70083 mature[Golgi] in the Golgi. KLMA_70083 Mature, no gene assigned.
- KLMA_70086_M9_misf -> KLMA_70086_M9_misf_G1 in the endoplasmic reticulum. KLMA 70086 M9 ERAD2B, no gene assigned.
- KLMA_70086_M9_misf_G3 -> KLMA_70086_M9_misf_G4 in the endoplasmic reticulum. KLMA 70086 M9 GPImisfoldII, no gene assigned.
- KLMA_70086_M9_misf_G4 -> KLMA_70086_M9_misf_G5 in the endoplasmic reticulum. KLMA_70086_M9_Survaliancecplx formation of misfoled protein_Yos9p_Hrd3p_Hrd1p_Usa1p_Der1p, no gene assigned.
- KLMA 70086 misfolding -> KLMA 70086 subunit in the cytoplasm. KLMA_70086_degradation_misfolding_c, no gene assigned.
- 724 ATP + 724 H2O + KLMA 70086 subunit -> 724 H+ + 724 ADP + 724 phosphate + 40 L-glycine + 28 L-serine + 52 L-glutamate + 16 L-glutamine + 27 L-aspartate + 35 L-alanine + 28 L-asparagine + 26 L-arginine + 36 L-threonine + 9 L-cysteine + 5 L-tryptophan + 13 L-methionine + 57 L-leucine + 44 L-valine + 34 L-isoleucine + 32 L-lysine + 24 L-proline + 20 L-histidine + 18 L-phenylalanine + 14 L-tyrosine in the cytoplasm. r_KLMA_70086_subunit_degradation, no gene assigned.
- KLMA_70086_M9_misf -> KLMA_70086_M9_misf2 in the endoplasmic reticulum. KLMA 70086 M9 cycle accumulation, no gene assigned.
- 5 GDP-alpha-D-mannose[Golgi] + KLMA 70086 M8[Golgi] -> 5 GDP[Golgi] + KLMA 70086 M8 GNG G1[Golgi] in the Golgi. KLMA 70086 M8 GLNG Golgi N linked glycosylation I sec Och1p complex, no gene assigned.
- 5 GDP-alpha-D-mannose[Golgi] + KLMA 70086 M8 GNG G1[Golgi] -> 5 GDP[Golgi] + KLMA 70086 M8 GNG G2[Golgi] in the Golgi. KLMA 70086 M8 GLNG Golgi N linked glycosylation II sec MPOLI complex, no gene assigned.
- 39 GDP-alpha-D-mannose[Golgi] + KLMA 70086 M8 GNG G2[Golgi] -> 39 GDP[Golgi] + KLMA 70086 M8 GNG G3[Golgi] in the Golgi. KLMA 70086 M8 GLNG Golgi N linked glycosylation III sec MPoLII complex, no gene assigned.
- 5 GDP-alpha-D-mannose[Golgi] + KLMA 70086 M8 GNG G3[Golgi] -> 5 GDP[Golgi] + KLMA 70086 M8 GNG G4[Golgi] in the Golgi. KLMA 70086 M8 GLNG Golgi N linked glycosylation II sec Mnn1p Mnn2p Mnn5p complex, no gene assigned.
- KLMA 70086 M8 GNG G4[Golgi] -> KLMA 70086 M8 GNG G4 mature[Golgi] in the Golgi. KLMA_70086_M8_GNG_G4 Mature, no gene assigned.
- KLMA_70104_M9_misf -> KLMA_70104_M9_misf_G1 in the endoplasmic reticulum. KLMA 70104 M9 ERAD2B, no gene assigned.
- KLMA_70104_M9_misf_G3 -> KLMA_70104_M9_misf_G4 in the endoplasmic reticulum. KLMA 70104 M9 GPImisfoldII, no gene assigned.
- KLMA_70104_M9_misf_G4 -> KLMA_70104_M9_misf_G5 in the endoplasmic reticulum. KLMA_70104_M9_Survaliancecplx formation of misfoled protein_Yos9p_Hrd3p_Hrd1p_Usa1p_Der1p, no gene assigned.
- KLMA 70104 misfolding -> KLMA 70104 subunit in the cytoplasm. KLMA_70104_degradation_misfolding_c, no gene assigned.
- 900 ATP + 900 H2O + KLMA 70104 subunit -> 900 H+ + 900 ADP + 900 phosphate + 44 L-glycine + 44 L-serine + 23 L-glutamate + 14 L-glutamine + 32 L-aspartate + 49 L-alanine + 28 L-asparagine + 29 L-arginine + 40 L-threonine + 18 L-cysteine + 13 L-tryptophan + 20 L-methionine + 45 L-leucine + 65 L-valine + 50 L-isoleucine + 39 L-lysine + 24 L-proline + 26 L-histidine + 50 L-phenylalanine + 41 L-tyrosine in the cytoplasm. r_KLMA_70104_subunit_degradation, no gene assigned.
- KLMA_70104_M9_misf -> KLMA_70104_M9_misf2 in the endoplasmic reticulum. KLMA 70104 M9 cycle accumulation, no gene assigned.
- 6 GDP-alpha-D-mannose[Golgi] + KLMA 70104 M8[Golgi] -> 6 GDP[Golgi] + KLMA 70104 M8 GNG G1[Golgi] in the Golgi. KLMA 70104 M8 GLNG Golgi N linked glycosylation I sec Och1p complex, no gene assigned.
- 6 GDP-alpha-D-mannose[Golgi] + KLMA 70104 M8 GNG G1[Golgi] -> 6 GDP[Golgi] + KLMA 70104 M8 GNG G2[Golgi] in the Golgi. KLMA 70104 M8 GLNG Golgi N linked glycosylation II sec MPOLI complex, no gene assigned.
- 46.8 GDP-alpha-D-mannose[Golgi] + KLMA 70104 M8 GNG G2[Golgi] -> 46.8 GDP[Golgi] + KLMA 70104 M8 GNG G3[Golgi] in the Golgi. KLMA 70104 M8 GLNG Golgi N linked glycosylation III sec MPoLII complex, no gene assigned.
- 6 GDP-alpha-D-mannose[Golgi] + KLMA 70104 M8 GNG G3[Golgi] -> 6 GDP[Golgi] + KLMA 70104 M8 GNG G4[Golgi] in the Golgi. KLMA 70104 M8 GLNG Golgi N linked glycosylation II sec Mnn1p Mnn2p Mnn5p complex, no gene assigned.
- KLMA 70104 M8 GNG G4[Golgi] -> KLMA 70104 M8 GNG G4 mature[Golgi] in the Golgi. KLMA_70104_M8_GNG_G4 Mature, no gene assigned.
- KLMA_70145_misf -> KLMA_70145_misf_G1 in the endoplasmic reticulum. KLMA_70145_ERAD2B, no gene assigned.
- KLMA_70145_misf_G1 -> KLMA_70145_misf_G2 in the endoplasmic reticulum. KLMA_70145_ER no real function3, no gene assigned.
- KLMA_70145_misf_G2 -> KLMA_70145_misf_G3 in the endoplasmic reticulum. KLMA_70145_ER no real function4, no gene assigned.
- KLMA_70145_misf_G3 -> KLMA_70145_misf_G4 in the endoplasmic reticulum. KLMA 70145 GPImisfoldII, no gene assigned.
- KLMA_70145_misf_G4 -> KLMA_70145_misf_G5 in the endoplasmic reticulum. KLMA_70145_Survaliancecplx formation of misfoled protein_Yos9p_Hrd3p_Hrd1p_Usa1p_Der1p, no gene assigned.
- KLMA 70145 misf G6 -> KLMA 70145 misfolding in the cytoplasm. KLMA 70145 ERAD sec Dsk2p Rad23p Uba1p complex, no gene assigned.
- KLMA 70145 misfolding -> KLMA 70145 subunit in the cytoplasm. KLMA_70145_degradation_misfolding_c, no gene assigned.
- 876 ATP + 876 H2O + KLMA 70145 subunit -> 876 H+ + 876 ADP + 876 phosphate + 46 L-glycine + 42 L-serine + 35 L-glutamate + 19 L-glutamine + 32 L-aspartate + 57 L-alanine + 27 L-asparagine + 41 L-arginine + 29 L-threonine + 15 L-cysteine + 15 L-tryptophan + 23 L-methionine + 65 L-leucine + 42 L-valine + 40 L-isoleucine + 29 L-lysine + 28 L-proline + 13 L-histidine + 56 L-phenylalanine + 21 L-tyrosine in the cytoplasm. r_KLMA_70145_subunit_degradation, no gene assigned.
- KLMA_70145_misf -> KLMA_70145_misf2 in the endoplasmic reticulum. KLMA_70145_cycle_accumulation, no gene assigned.
- KLMA_70145[Golgi] -> KLMA 70145 mature[Golgi] in the Golgi. KLMA_70145 Mature, no gene assigned.
- KLMA_70152_OG_M1_M9_misf -> KLMA_70152_OG_M1_M9_misf_G1 in the endoplasmic reticulum. KLMA 70152 OG M1 M9 ERAD2B, no gene assigned.
- KLMA_70152_OG_M1_M9_misf_G3 -> KLMA_70152_OG_M1_M9_misf_G4 in the endoplasmic reticulum. KLMA 70152 OG M1 M9 GPImisfoldII, no gene assigned.
- KLMA_70152_OG_M1_M9_misf_G4 -> KLMA_70152_OG_M1_M9_misf_G5 in the endoplasmic reticulum. KLMA_70152_OG_M1_M9_Survaliancecplx formation of misfoled protein_Yos9p_Hrd3p_Hrd1p_Usa1p_Der1p, no gene assigned.
- KLMA 70152 misfolding -> KLMA 70152 subunit in the cytoplasm. KLMA_70152_degradation_misfolding_c, no gene assigned.
- 578 ATP + 578 H2O + KLMA 70152 subunit -> 578 H+ + 578 ADP + 578 phosphate + 27 L-glycine + 51 L-serine + 14 L-glutamate + 14 L-glutamine + 12 L-aspartate + 30 L-alanine + 14 L-asparagine + 10 L-arginine + 25 L-threonine + 12 L-cysteine + 3 L-tryptophan + 10 L-methionine + 57 L-leucine + 36 L-valine + 41 L-isoleucine + 14 L-lysine + 19 L-proline + 15 L-histidine + 27 L-phenylalanine + 15 L-tyrosine in the cytoplasm. r_KLMA_70152_subunit_degradation, no gene assigned.
- KLMA_70152_OG_M1_M9_misf -> KLMA_70152_OG_M1_M9_misf2 in the endoplasmic reticulum. KLMA 70152 OG M1 M9 cycle accumulation, no gene assigned.
- GDP-alpha-D-mannose[Golgi] + KLMA 70152 OG M1 M8[Golgi] -> GDP[Golgi] + KLMA 70152 OG M1 M8 GNG G1[Golgi] in the Golgi. KLMA 70152 OG M1 M8 GLNG Golgi N linked glycosylation I sec Och1p complex, no gene assigned.
- GDP-alpha-D-mannose[Golgi] + KLMA 70152 OG M1 M8 GNG G1[Golgi] -> GDP[Golgi] + KLMA 70152 OG M1 M8 GNG G2[Golgi] in the Golgi. KLMA 70152 OG M1 M8 GLNG Golgi N linked glycosylation II sec MPOLI complex, no gene assigned.
- 7.8 GDP-alpha-D-mannose[Golgi] + KLMA 70152 OG M1 M8 GNG G2[Golgi] -> 7.8 GDP[Golgi] + KLMA 70152 OG M1 M8 GNG G3[Golgi] in the Golgi. KLMA 70152 OG M1 M8 GLNG Golgi N linked glycosylation III sec MPoLII complex, no gene assigned.
- GDP-alpha-D-mannose[Golgi] + KLMA 70152 OG M1 M8 GNG G3[Golgi] -> GDP[Golgi] + KLMA 70152 OG M1 M8 GNG G4[Golgi] in the Golgi. KLMA 70152 OG M1 M8 GLNG Golgi N linked glycosylation II sec Mnn1p Mnn2p Mnn5p complex, no gene assigned.
- 3 GDP-alpha-D-mannose[Golgi] + KLMA 70152 OG M1 M8 GNG G4[Golgi] -> 3 GDP[Golgi] + KLMA 70152 OG M1 M8 GNG G4 GOG G1[Golgi] in the Golgi. KLMA 70152 OG M1 M8 GNG G4 GLOG Golgi O linked manosylation I sec Kre2p ktr1p ktr3p complex, no gene assigned.
- 2 GDP-alpha-D-mannose[Golgi] + KLMA 70152 OG M1 M8 GNG G4 GOG G1[Golgi] -> 2 GDP[Golgi] + KLMA 70152 OG M1 M8 GNG G4 GOG G2[Golgi] in the Golgi. KLMA 70152 OG M1 M8 GNG G4 GLOG Golgi O linked manosylation II sec Mnn1p complex, no gene assigned.
- KLMA 70152 OG M1 M8 GNG G4 GOG G2[Golgi] -> KLMA 70152 OG M1 M8 GNG G4 GOG G2 mature[Golgi] in the Golgi. KLMA_70152_OG_M1_M8_GNG_G4_GOG_G2 Mature, no gene assigned.
- KLMA 70175 peptide -> KLMA 70175 folding in the mitochondrion. KLMA_70175 folding into m, no gene assigned.
- KLMA 70175 folding -> KLMA 70175 misfolding in the mitochondrion. KLMA_70175 Misfolding, no gene assigned.
- KLMA 70175 misfolding -> KLMA 70175 subunit in the mitochondrion. KLMA_70175 Misfolding, no gene assigned.
- KLMA 70184 peptide -> KLMA 70184 folding in the mitochondrion. KLMA_70184 folding into m, no gene assigned.
- KLMA 70184 folding -> KLMA 70184 misfolding in the mitochondrion. KLMA_70184 Misfolding, no gene assigned.
- KLMA 70184 misfolding -> KLMA 70184 subunit in the mitochondrion. KLMA_70184 Misfolding, no gene assigned.
- KLMA_70185_M9_misf -> KLMA_70185_M9_misf_G1 in the endoplasmic reticulum. KLMA 70185 M9 ERAD2B, no gene assigned.
- KLMA_70185_M9_misf_G3 -> KLMA_70185_M9_misf_G4 in the endoplasmic reticulum. KLMA 70185 M9 GPImisfoldII, no gene assigned.
- KLMA_70185_M9_misf_G4 -> KLMA_70185_M9_misf_G5 in the endoplasmic reticulum. KLMA 70185 M9 sec Cue1p Ubc6p Ubc7p Hrd1p Hrd3p Der1p complex, no gene assigned.
- KLMA_70185_M9_misf_G4 -> KLMA_70185_M9_misf_G5 in the endoplasmic reticulum. KLMA 70185 M9 ERADM2 sec Cue1p Ubc6p Ubc7p Doa10p complex, no gene assigned.
- KLMA 70185 misfolding -> KLMA 70185 subunit in the cytoplasm. KLMA_70185_degradation_misfolding_c, no gene assigned.
- 275 ATP + 275 H2O + KLMA 70185 subunit -> 275 H+ + 275 ADP + 275 phosphate + 10 L-glycine + 15 L-serine + 7 L-glutamate + 4 L-glutamine + 2 L-aspartate + 10 L-alanine + 12 L-asparagine + 8 L-arginine + 13 L-threonine + 6 L-cysteine + 7 L-tryptophan + 4 L-methionine + 27 L-leucine + 13 L-valine + 14 L-isoleucine + 13 L-lysine + 4 L-proline + 10 L-histidine + 17 L-phenylalanine + 17 L-tyrosine in the cytoplasm. r_KLMA_70185_subunit_degradation, no gene assigned.
- KLMA_70185_M9_misf -> KLMA_70185_M9_misf2 in the endoplasmic reticulum. KLMA 70185 M9 cycle accumulation, no gene assigned.
- GDP-alpha-D-mannose[Golgi] + KLMA 70185 M8[Golgi] -> GDP[Golgi] + KLMA 70185 M8 GNG G1[Golgi] in the Golgi. KLMA 70185 M8 GLNG Golgi N linked glycosylation I sec Och1p complex, no gene assigned.
- GDP-alpha-D-mannose[Golgi] + KLMA 70185 M8 GNG G1[Golgi] -> GDP[Golgi] + KLMA 70185 M8 GNG G2[Golgi] in the Golgi. KLMA 70185 M8 GLNG Golgi N linked glycosylation II sec MPOLI complex, no gene assigned.
- 7.8 GDP-alpha-D-mannose[Golgi] + KLMA 70185 M8 GNG G2[Golgi] -> 7.8 GDP[Golgi] + KLMA 70185 M8 GNG G3[Golgi] in the Golgi. KLMA 70185 M8 GLNG Golgi N linked glycosylation III sec MPoLII complex, no gene assigned.
- GDP-alpha-D-mannose[Golgi] + KLMA 70185 M8 GNG G3[Golgi] -> GDP[Golgi] + KLMA 70185 M8 GNG G4[Golgi] in the Golgi. KLMA 70185 M8 GLNG Golgi N linked glycosylation II sec Mnn1p Mnn2p Mnn5p complex, no gene assigned.
- KLMA 70185 M8 GNG G4[Golgi] -> KLMA 70185 M8 GNG G4 mature[Golgi] in the Golgi. KLMA_70185_M8_GNG_G4 Mature, no gene assigned.
- KLMA_70186_misf -> KLMA_70186_misf_G1 in the endoplasmic reticulum. KLMA_70186_ERAD2B, no gene assigned.
- KLMA_70186_misf_G1 -> KLMA_70186_misf_G2 in the endoplasmic reticulum. KLMA_70186_ER no real function3, no gene assigned.
- KLMA_70186_misf_G2 -> KLMA_70186_misf_G3 in the endoplasmic reticulum. KLMA_70186_ER no real function4, no gene assigned.
- KLMA_70186_misf_G3 -> KLMA_70186_misf_G4 in the endoplasmic reticulum. KLMA 70186 GPImisfoldII, no gene assigned.
- KLMA_70186_misf_G4 -> KLMA_70186_misf_G5 in the endoplasmic reticulum. KLMA_70186_Survaliancecplx formation of misfoled protein_Yos9p_Hrd3p_Hrd1p_Usa1p_Der1p, no gene assigned.
- KLMA 70186 misf G6 -> KLMA 70186 misfolding in the cytoplasm. KLMA 70186 ERAD sec Dsk2p Rad23p Uba1p complex, no gene assigned.
- KLMA 70186 misfolding -> KLMA 70186 subunit in the cytoplasm. KLMA_70186_degradation_misfolding_c, no gene assigned.
- 674 ATP + 674 H2O + KLMA 70186 subunit -> 674 H+ + 674 ADP + 674 phosphate + 48 L-glycine + 37 L-serine + 22 L-glutamate + 8 L-glutamine + 15 L-aspartate + 49 L-alanine + 25 L-asparagine + 15 L-arginine + 28 L-threonine + 14 L-cysteine + 14 L-tryptophan + 14 L-methionine + 47 L-leucine + 37 L-valine + 42 L-isoleucine + 20 L-lysine + 17 L-proline + 6 L-histidine + 40 L-phenylalanine + 22 L-tyrosine in the cytoplasm. r_KLMA_70186_subunit_degradation, no gene assigned.
- KLMA_70186_misf -> KLMA_70186_misf2 in the endoplasmic reticulum. KLMA_70186_cycle_accumulation, no gene assigned.
- KLMA_70186[Golgi] -> KLMA 70186 mature[Golgi] in the Golgi. KLMA_70186 Mature, no gene assigned.
- KLMA_70191_OG_M1_M9_misf -> KLMA_70191_OG_M1_M9_misf_G1 in the endoplasmic reticulum. KLMA 70191 OG M1 M9 ERAD2B, no gene assigned.
- KLMA_70191_OG_M1_M9_misf_G3 -> KLMA_70191_OG_M1_M9_misf_G4 in the endoplasmic reticulum. KLMA 70191 OG M1 M9 GPImisfoldII, no gene assigned.
- KLMA_70191_OG_M1_M9_misf_G4 -> KLMA_70191_OG_M1_M9_misf_G5 in the endoplasmic reticulum. KLMA_70191_OG_M1_M9_Survaliancecplx formation of misfoled protein_Yos9p_Hrd3p_Hrd1p_Usa1p_Der1p, no gene assigned.
- KLMA 70191 misfolding -> KLMA 70191 subunit in the cytoplasm. KLMA_70191_degradation_misfolding_c, no gene assigned.
- 1465 ATP + 1465 H2O + KLMA 70191 subunit -> 1465 H+ + 1465 ADP + 1465 phosphate + 49 L-glycine + 102 L-serine + 61 L-glutamate + 39 L-glutamine + 64 L-aspartate + 59 L-alanine + 61 L-asparagine + 41 L-arginine + 87 L-threonine + 18 L-cysteine + 13 L-tryptophan + 32 L-methionine + 111 L-leucine + 89 L-valine + 76 L-isoleucine + 74 L-lysine + 37 L-proline + 21 L-histidine + 54 L-phenylalanine + 40 L-tyrosine in the cytoplasm. r_KLMA_70191_subunit_degradation, no gene assigned.
- KLMA_70191_OG_M1_M9_misf -> KLMA_70191_OG_M1_M9_misf2 in the endoplasmic reticulum. KLMA 70191 OG M1 M9 cycle accumulation, no gene assigned.
- 10 GDP-alpha-D-mannose[Golgi] + KLMA 70191 OG M1 M8[Golgi] -> 10 GDP[Golgi] + KLMA 70191 OG M1 M8 GNG G1[Golgi] in the Golgi. KLMA 70191 OG M1 M8 GLNG Golgi N linked glycosylation I sec Och1p complex, no gene assigned.
- 10 GDP-alpha-D-mannose[Golgi] + KLMA 70191 OG M1 M8 GNG G1[Golgi] -> 10 GDP[Golgi] + KLMA 70191 OG M1 M8 GNG G2[Golgi] in the Golgi. KLMA 70191 OG M1 M8 GLNG Golgi N linked glycosylation II sec MPOLI complex, no gene assigned.
- 78 GDP-alpha-D-mannose[Golgi] + KLMA 70191 OG M1 M8 GNG G2[Golgi] -> 78 GDP[Golgi] + KLMA 70191 OG M1 M8 GNG G3[Golgi] in the Golgi. KLMA 70191 OG M1 M8 GLNG Golgi N linked glycosylation III sec MPoLII complex, no gene assigned.
- 10 GDP-alpha-D-mannose[Golgi] + KLMA 70191 OG M1 M8 GNG G3[Golgi] -> 10 GDP[Golgi] + KLMA 70191 OG M1 M8 GNG G4[Golgi] in the Golgi. KLMA 70191 OG M1 M8 GLNG Golgi N linked glycosylation II sec Mnn1p Mnn2p Mnn5p complex, no gene assigned.
- 3 GDP-alpha-D-mannose[Golgi] + KLMA 70191 OG M1 M8 GNG G4[Golgi] -> 3 GDP[Golgi] + KLMA 70191 OG M1 M8 GNG G4 GOG G1[Golgi] in the Golgi. KLMA 70191 OG M1 M8 GNG G4 GLOG Golgi O linked manosylation I sec Kre2p ktr1p ktr3p complex, no gene assigned.
- 2 GDP-alpha-D-mannose[Golgi] + KLMA 70191 OG M1 M8 GNG G4 GOG G1[Golgi] -> 2 GDP[Golgi] + KLMA 70191 OG M1 M8 GNG G4 GOG G2[Golgi] in the Golgi. KLMA 70191 OG M1 M8 GNG G4 GLOG Golgi O linked manosylation II sec Mnn1p complex, no gene assigned.
- KLMA 70191 OG M1 M8 GNG G4 GOG G2[Golgi] -> KLMA 70191 OG M1 M8 GNG G4 GOG G2 mature[Golgi] in the Golgi. KLMA_70191_OG_M1_M8_GNG_G4_GOG_G2 Mature, no gene assigned.
- KLMA_70199_OG_M1_M9_misf -> KLMA_70199_OG_M1_M9_misf_G1 in the endoplasmic reticulum. KLMA 70199 OG M1 M9 ERAD2B, no gene assigned.
- KLMA_70199_OG_M1_M9_misf_G3 -> KLMA_70199_OG_M1_M9_misf_G4 in the endoplasmic reticulum. KLMA 70199 OG M1 M9 GPImisfoldII, no gene assigned.
- KLMA_70199_OG_M1_M9_misf_G4 -> KLMA_70199_OG_M1_M9_misf_G5 in the endoplasmic reticulum. KLMA 70199 OG M1 M9 sec Cue1p Ubc6p Ubc7p Hrd1p Hrd3p Der1p complex, no gene assigned.
- KLMA_70199_OG_M1_M9_misf_G4 -> KLMA_70199_OG_M1_M9_misf_G5 in the endoplasmic reticulum. KLMA 70199 OG M1 M9 ERADM2 sec Cue1p Ubc6p Ubc7p Doa10p complex, no gene assigned.
- KLMA 70199 misfolding -> KLMA 70199 subunit in the cytoplasm. KLMA_70199_degradation_misfolding_c, no gene assigned.
- 672 ATP + 672 H2O + KLMA 70199 subunit -> 672 H+ + 672 ADP + 672 phosphate + 28 L-glycine + 38 L-serine + 16 L-glutamate + 13 L-glutamine + 22 L-aspartate + 36 L-alanine + 25 L-asparagine + 13 L-arginine + 45 L-threonine + 2 L-cysteine + 10 L-tryptophan + 13 L-methionine + 62 L-leucine + 35 L-valine + 35 L-isoleucine + 22 L-lysine + 26 L-proline + 9 L-histidine + 43 L-phenylalanine + 25 L-tyrosine in the cytoplasm. r_KLMA_70199_subunit_degradation, no gene assigned.
- KLMA_70199_OG_M1_M9_misf -> KLMA_70199_OG_M1_M9_misf2 in the endoplasmic reticulum. KLMA 70199 OG M1 M9 cycle accumulation, no gene assigned.
- 5 GDP-alpha-D-mannose[Golgi] + KLMA 70199 OG M1 M8[Golgi] -> 5 GDP[Golgi] + KLMA 70199 OG M1 M8 GNG G1[Golgi] in the Golgi. KLMA 70199 OG M1 M8 GLNG Golgi N linked glycosylation I sec Och1p complex, no gene assigned.
- 5 GDP-alpha-D-mannose[Golgi] + KLMA 70199 OG M1 M8 GNG G1[Golgi] -> 5 GDP[Golgi] + KLMA 70199 OG M1 M8 GNG G2[Golgi] in the Golgi. KLMA 70199 OG M1 M8 GLNG Golgi N linked glycosylation II sec MPOLI complex, no gene assigned.
- 39 GDP-alpha-D-mannose[Golgi] + KLMA 70199 OG M1 M8 GNG G2[Golgi] -> 39 GDP[Golgi] + KLMA 70199 OG M1 M8 GNG G3[Golgi] in the Golgi. KLMA 70199 OG M1 M8 GLNG Golgi N linked glycosylation III sec MPoLII complex, no gene assigned.
- 5 GDP-alpha-D-mannose[Golgi] + KLMA 70199 OG M1 M8 GNG G3[Golgi] -> 5 GDP[Golgi] + KLMA 70199 OG M1 M8 GNG G4[Golgi] in the Golgi. KLMA 70199 OG M1 M8 GLNG Golgi N linked glycosylation II sec Mnn1p Mnn2p Mnn5p complex, no gene assigned.
- 3 GDP-alpha-D-mannose[Golgi] + KLMA 70199 OG M1 M8 GNG G4[Golgi] -> 3 GDP[Golgi] + KLMA 70199 OG M1 M8 GNG G4 GOG G1[Golgi] in the Golgi. KLMA 70199 OG M1 M8 GNG G4 GLOG Golgi O linked manosylation I sec Kre2p ktr1p ktr3p complex, no gene assigned.
- 2 GDP-alpha-D-mannose[Golgi] + KLMA 70199 OG M1 M8 GNG G4 GOG G1[Golgi] -> 2 GDP[Golgi] + KLMA 70199 OG M1 M8 GNG G4 GOG G2[Golgi] in the Golgi. KLMA 70199 OG M1 M8 GNG G4 GLOG Golgi O linked manosylation II sec Mnn1p complex, no gene assigned.